S82_minglc_871_04-11-2021 (andreas-wagner-uzh/community-assembly-2022): Butanoate metabolism
Organism: an organism or community that the file does not name
6 reactions.
The model file names no subsystems; reactions are grouped by the subsystem or pathway that their identifiers have in BiGG, VMH, KEGG or MetaCyc, so a group may be only a fragment of its pathway.

1. 4-hydroxybutyryl-CoA dehydratase (R05337)
   4-Hydroxybutyryl-CoA <=> H2O + 3-Butenoyl-CoA  (cytosol)

2. (R)-Acetoin racemase (R02949)
   (-)-acetoin <=> ACTN  (cytosol)

3. 2-Hydroxyglutarate:(acceptor) 2-oxidoreductase (R03534)
   2-Oxoglutarate + fadh2 => FAD + 2-Hydroxyglutarate  (cytosol)

4. Acetoacetate:CoA ligase (AMP-forming) (R01357)
   ATP + CoA + acac => PPi + AMP + aacoa  (cytosol)

5. rxn02528 (R03545)
   NADPH + H+ + btal <=> NADP + n-Butanol  (cytosol)

6. rxn02768 (R03937)
   H2O + Glutaconyl-1-CoA <=> 2-Hydroxyglutaryl-CoA  (cytosol)